Vitamin B6 metabolism in Homo sapiens
Subsystem of blankName (saracardoso/Metabolic_Models), a genome-scale metabolic model of Homo sapiens. It holds 11 reactions and 8 genes.

- H2O + pyridoxal-phosphate => Pi + pyridoxal in the cytosol. MAR04064 (EC 3.1.3.74), encoded by SH3BP1 or ENSG00000100101 or PHOSPHO2 or KLHL23 or PDXP. PMID 1322411, 14522954. Closed in the default model.
- ATP + pyridoxal => ADP + H+ + pyridoxal-phosphate in the cytosol. MAR04065 (EC 2.7.1.35), encoded by PDXK. PMID 6088736.
- H2O2 + pyridoxal => O2 + pyridoxine in the cytosol. MAR04071 (EC 1.1.3.12, 1.4.3.5), encoded by PNPO. PMID 6088736, 9601034. Closed in the default model.
- ATP + pyridoxine => ADP + H+ + pyridoxine-phosphate in the cytosol. MAR04066 (EC 2.7.1.35), encoded by PDXK. PMID 6088736.
- O2 + pyridoxine-phosphate => H2O2 + pyridoxal-phosphate in the cytosol. MAR04067 (EC 1.4.3.5), encoded by PNPO. PMID 6088736, 9601034.
- H2O + pyridoxine-phosphate => Pi + pyridoxine in the cytosol. MAR08725 (EC 3.1.3.74), encoded by PHOSPHO2 or PDXP. Closed in the default model.
- H2O + O2 + pyridoxal => 4-pyridoxate + H2O2 in the cytosol. MAR08102 (EC 1.2.3.1), encoded by AOX1.
- ATP + pyridoxamine => ADP + H+ + pyridoxamine-phosphate in the cytosol. MAR04068 (EC 2.7.1.35), encoded by PDXK. PMID 6088736.
- H2O + O2 + pyridoxamine-phosphate => H+ + H2O2 + NH3 + pyridoxal-phosphate in the cytosol. MAR04069 (EC 1.4.3.5), encoded by PNPO. PMID 6088736, 9601034. Closed in the default model.
- H2O + pyridoxamine-phosphate => Pi + pyridoxamine in the cytosol. MAR08724 (EC 3.1.3.74), encoded by PHOSPHO2 or PDXP.
- H2O + O2 + pyridoxamine => H+ + H2O2 + NH3 + pyridoxal in the cytosol. MAR04070 (EC 1.4.3.5), encoded by PNPO. PMID 6088736, 9601034.

Genes: SH3BP1, ENSG00000100101, PHOSPHO2, KLHL23, PDXP, PDXK, PNPO, AOX1